# Biosynthesis of amino acids - Mycoplasmoides gallisepticum F
KEGG pathway mgf01230
Organism: Mycoplasmoides gallisepticum F (Prokaryotes > Bacteria > Mycoplasmatota > Mycoplasmoides)
Projected from a reference pathway through KEGG orthologs, so not all of it need apply to this organism.
Class: Pathway map

Glycolysis, core module involving three-carbon compounds (module M00002, complete in this genome):
(1) Glycerone phosphate <=> D-Glyceraldehyde 3-phosphate. D-Glyceraldehyde 3-phosphate <=> Glycerone phosphate (R01015, EC 5.3.1.1). Catalysed by triosephosphate isomerase (TIM): tpiA (MGF_1611).
(2) D-Glyceraldehyde 3-phosphate <=> 3-Phospho-D-glyceroyl phosphate. D-Glyceraldehyde 3-phosphate + Orthophosphate + NAD+ <=> 3-Phospho-D-glyceroyl phosphate + NADH + H+ (R01061, EC 1.2.1.12). Catalysed by glyceraldehyde 3-phosphate dehydrogenase (phosphorylating): MGF_1732, gapd (MGF_3868).
(3) 3-Phospho-D-glyceroyl phosphate <=> 3-Phospho-D-glycerate. ATP + 3-Phospho-D-glycerate <=> ADP + 3-Phospho-D-glyceroyl phosphate (R01512, EC 2.7.2.3). Catalysed by phosphoglycerate kinase: pgk (MGF_3862).
(4) 3-Phospho-D-glycerate <=> 2-Phospho-D-glycerate. 2-Phospho-D-glycerate <=> 3-Phospho-D-glycerate (R01518, EC 5.4.2.12). Catalysed by 2,3-bisphosphoglycerate-independent phosphoglycerate mutase: gpmI (MGF_1617).
(5) 2-Phospho-D-glycerate <=> Phosphoenolpyruvate. 2-Phospho-D-glycerate <=> Phosphoenolpyruvate + H2O (R00658, EC 4.2.1.11). Catalysed by enolase 1/2/3: eno (MGF_2383).
(6) Phosphoenolpyruvate => Pyruvate. ATP + Pyruvate <=> ADP + Phosphoenolpyruvate (R00200, EC 2.7.1.40). Catalysed by pyruvate kinase: pykF (MGF_2614).

Pentose phosphate pathway, non-oxidative phase, fructose-6P => ribose-5P (module M00007, partly present):
(1) D-Fructose 6-phosphate + D-Glyceraldehyde 3-phosphate <=> D-Erythrose 4-phosphate + D-Xylulose 5-phosphate (R01067, EC 2.2.1.1). Catalysed by transketolase: tktA_1 (MGF_0202), tktA_2 (MGF_1673).
(2) D-Erythrose 4-phosphate + D-Fructose 6-phosphate <=> Sedoheptulose 7-phosphate + D-Glyceraldehyde 3-phosphate. Reaction R08575. No gene is listed for this step.
(3) Sedoheptulose 7-phosphate + D-Glyceraldehyde 3-phosphate <=> D-Ribose 5-phosphate + D-Xylulose 5-phosphate (R01641, EC 2.2.1.1). Catalysed by transketolase: tktA_1, tktA_2.
(4) D-Xylulose 5-phosphate <=> D-Ribulose 5-phosphate. D-Ribulose 5-phosphate <=> D-Xylulose 5-phosphate (R01529, EC 5.1.3.1). Catalysed by ribulose-phosphate 3-epimerase: rpe (MGF_4976).
(5) D-Ribulose 5-phosphate <=> D-Ribose 5-phosphate. D-Ribose 5-phosphate <=> D-Ribulose 5-phosphate (R01056, EC 5.3.1.6). Catalysed by ribose 5-phosphate isomerase B: rpiB (MGF_1032).

Formaldehyde assimilation, ribulose monophosphate pathway (module M00345, partly present):
(1) D-Ribulose 5-phosphate + Formaldehyde <=> D-arabino-Hex-3-ulose 6-phosphate. Reaction R05338. No gene is listed for this step.
(2) D-arabino-Hex-3-ulose 6-phosphate <=> D-Fructose 6-phosphate. Reaction R05339. No gene is listed for this step.
(3) D-Fructose 6-phosphate <=> D-Fructose 1,6-bisphosphate. ATP + D-Fructose 6-phosphate <=> ADP + D-Fructose 1,6-bisphosphate (R00756, EC 2.7.1.11). Catalysed by 6-phosphofructokinase 1: pfkA (MGF_2611).
(4) D-Fructose 1,6-bisphosphate <=> D-Glyceraldehyde 3-phosphate. D-Fructose 1,6-bisphosphate <=> Glycerone phosphate + D-Glyceraldehyde 3-phosphate (R01068, EC 4.1.2.13). Catalysed by fructose-bisphosphate aldolase, class II: fba (MGF_5131).

Further reactions:
L-Methionine => S-Adenosyl-L-methionine. Orthophosphate + Diphosphate + S-Adenosyl-L-methionine <=> ATP + L-Methionine + H2O (R00177, EC 2.5.1.6). Catalysed by S-adenosylmethionine synthetase: metK (MGF_2728).
S-Adenosyl-L-homocysteine => S-Ribosyl-L-homocysteine. S-Adenosyl-L-homocysteine + H2O <=> S-Ribosyl-L-homocysteine + Adenine (R00194, EC 3.2.2.9). Catalysed by adenosylhomocysteine nucleosidase: mtn (MGF_3053).
D-Ribose 5-phosphate => 5-Phospho-alpha-D-ribose 1-diphosphate. ATP + D-Ribose 5-phosphate <=> AMP + 5-Phospho-alpha-D-ribose 1-diphosphate (R01049, EC 2.7.6.1). Catalysed by ribose-phosphate pyrophosphokinase: prsA (MGF_1651).
L-Aspartate => L-Asparagine. ATP + L-Aspartate + Ammonia <=> AMP + Diphosphate + L-Asparagine (R00483, EC 6.3.1.1). Catalysed by aspartate--ammonia ligase: asnA (MGF_4871).
Glycine <=> L-Serine. 5,10-Methylenetetrahydrofolate + Glycine + H2O <=> Tetrahydrofolate + L-Serine (R00945, EC 2.1.2.1). Catalysed by glycine hydroxymethyltransferase: glyA (MGF_4004).

Modules complete in this genome:
Glycolysis, core module involving three-carbon compounds (M00002)
PRPP biosynthesis, ribose-5P => PRPP (M00005)
